Cardiolipin Biosynthesis CL(18:4(6Z,9Z,12Z,15Z)/18:1(9Z)/16:1(9Z)/18:0) (SMP0219661)

Organism: Homo sapiens
Category: Metabolite Pathway / Metabolic

Description:
Cardiolipin (CL) is an important component of the inner mitochondrial membrane where it constitutes about 20% of the total lipid composition. It is essential for the optimal function of numerous enzymes that are involved in mitochondrial energy metabolism (Wikipedia). Cardiolipin biosynthesis occurs mainly in the mitochondria, but there also exists an alternative synthesis route for CDP-diacylglycerol that takes place in the endoplasmic reticulum. This second route may supplement this pathway. All membrane-localized enzymes are coloured dark green in the image. First, dihydroxyacetone phosphate (or glycerone phosphate) from glycolysis is used by the cytosolic enzyme glycerol-3-phosphate dehydrogenase [NAD(+)] to synthesize sn-glycerol 3-phosphate. Second, the mitochondrial outer membrane enzyme glycerol-3-phosphate acyltransferase esterifies an acyl-group to the sn-1 position of sn-glycerol 3-phosphate to form 1-acyl-sn-glycerol 3-phosphate (lysophosphatidic acid or LPA). Third, the enzyme 1-acyl-sn-glycerol-3-phosphate acyltransferase converts LPA into phosphatidic acid (PA or 1,2-diacyl-sn-glycerol 3-phosphate) by esterifying an acyl-group to the sn-2 position of the glycerol backbone. PA is then transferred to the inner mitochondrial membrane to continue cardiolipin synthesis. Fourth, magnesium-dependent phosphatidate cytidylyltransferase catalyzes the conversion of PA into CDP-diacylglycerol. Fifth, CDP-diacylglycerol--glycerol-3-phosphate 3-phosphatidyltransferase synthesizes phosphatidylglycerophosphate (PGP). Sixth, phosphatidylglycerophosphatase and protein-tyrosine phosphatase dephosphorylates PGP to form phosphatidylglycerol (PG). Last, cardiolipin synthase catalyzes the synthesis of cardiolipin by transferring a phosphatidyl group from a second CDP-diacylglycerol to PG. It requires a divalent metal cation cofactor.

Reactions among these elements:
1. Dihydroxyacetone phosphate + NADH => Glycerol 3-phosphate + NAD; catalysed by Glycerol-3-phosphate dehydrogenase [NAD(+)], cytoplasmic (GPD1)
2. Stearidonoyl-CoA + Glycerol 3-phosphate => Coenzyme A + LysoPA(18:4(6Z,9Z,12Z,15Z)/0:0); catalysed by Glycerol-3-phosphate acyltransferase (GPAM)

Proteins:
Glycerol-3-phosphate dehydrogenase [NAD(+)], cytoplasmic (GPD1, P21695); 1-Acyl-sn-glycerol-3-phosphate acyltransferase epsilon (AGPAT5, Q9NUQ2); Phosphatidate cytidylyltransferase 2 (CDS2, O95674); CDP-diacylglycerol--glycerol-3-phosphate 3-phosphatidyltransferase, mitochondrial (PGS1, Q32NB8); Phosphatidylglycerophosphatase and protein-tyrosine phosphatase 1 (PTPMT1, Q8WUK0); Cardiolipin synthase (CRLS1, Q9UJA2); Glycerol-3-phosphate acyltransferase

Genes in the diagram:
GPAM

Metabolites:
CDP-DG(16:1(9Z)/18:0); Coenzyme A; Cytidine monophosphate; Cytidine triphosphate; Dihydroxyacetone phosphate; Glycerol 3-phosphate; Hydrogen Ion; LysoPA(18:4(6Z,9Z,12Z,15Z)/0:0); NAD; NADH; Oleoyl-CoA; PA(18:4(6Z,9Z,12Z,15Z)/18:1(9Z)); PG(16:0/16:0); Phosphate; Pyrophosphate; Stearidonoyl-CoA; Water

References:
PMID 16678169, PMID 21173190, PMID 22409430, PMID 18238778, PMID 16460752, PMID 24549054, PMID 7772607, PMID 14702039, PMID 17974005